A KEGG organism pathway
Organism: Acinetobacter sp. TTH0-4 (Prokaryotes > Bacteria > other Gammaproteobacteria > Acinetobacter)
Genes are placed on KEGG's reference pathway by orthology. The organism may not use every step.
Only part of this genome's gene assignments is listed here.

Reaction sequence 1
1. L-Aspartate => 4-Phospho-L-aspartate. ATP + L-Aspartate <=> ADP + 4-Phospho-L-aspartate (R00480, EC 2.7.2.4). Catalysed by aspartate kinase: AMQ28_02410.
2. 4-Phospho-L-aspartate => L-Aspartate 4-semialdehyde. L-Aspartate 4-semialdehyde + Orthophosphate + NADP+ <=> 4-Phospho-L-aspartate + NADPH + H+ (R02291, EC 1.2.1.11). Catalysed by aspartate-semialdehyde dehydrogenase: AMQ28_06030.
3. L-Aspartate 4-semialdehyde => (2S,4S)-4-Hydroxy-2,3,4,5-tetrahydrodipicolinate. L-Aspartate 4-semialdehyde + Pyruvate <=> (2S,4S)-4-Hydroxy-2,3,4,5-tetrahydrodipicolinate + H2O (R10147, EC 4.3.3.7). Catalysed by 4-hydroxy-tetrahydrodipicolinate synthase: AMQ28_08405.
4. (2S,4S)-4-Hydroxy-2,3,4,5-tetrahydrodipicolinate => 2,3,4,5-Tetrahydrodipicolinate. 2,3,4,5-Tetrahydrodipicolinate + NAD+ + H2O <=> (2S,4S)-4-Hydroxy-2,3,4,5-tetrahydrodipicolinate + NADH + H+ (R04198, EC 1.17.1.8). Catalysed by 4-hydroxy-tetrahydrodipicolinate reductase: AMQ28_07840. Alternatively: 2,3,4,5-Tetrahydrodipicolinate + NADP+ + H2O <=> (2S,4S)-4-Hydroxy-2,3,4,5-tetrahydrodipicolinate + NADPH + H+ (R04199, EC 1.17.1.8). Catalysed by 4-hydroxy-tetrahydrodipicolinate reductase: AMQ28_07840.
5. 2,3,4,5-Tetrahydrodipicolinate => N-Succinyl-2-L-amino-6-oxoheptanedioate. Succinyl-CoA + 2,3,4,5-Tetrahydrodipicolinate + H2O <=> CoA + N-Succinyl-2-L-amino-6-oxoheptanedioate (R04365, EC 2.3.1.117). Catalysed by 2,3,4,5-tetrahydropyridine-2,6-dicarboxylate N-succinyltransferase: dapD (AMQ28_03025).
6. N-Succinyl-2-L-amino-6-oxoheptanedioate <=> N-Succinyl-LL-2,6-diaminoheptanedioate. N-Succinyl-LL-2,6-diaminoheptanedioate + 2-Oxoglutarate <=> N-Succinyl-2-L-amino-6-oxoheptanedioate + L-Glutamate (R04475, EC 2.6.1.17). Catalysed by acetylornithine/N-succinyldiaminopimelate aminotransferase: AMQ28_02700; N-succinyldiaminopimelate aminotransferase: AMQ28_13345.
7. N-Succinyl-LL-2,6-diaminoheptanedioate => LL-2,6-Diaminoheptanedioate. N-Succinyl-LL-2,6-diaminoheptanedioate + H2O <=> Succinate + LL-2,6-Diaminoheptanedioate (R02734, EC 3.5.1.18). Catalysed by succinyl-diaminopimelate desuccinylase: AMQ28_04135.
8. LL-2,6-Diaminoheptanedioate <=> meso-2,6-Diaminoheptanedioate (R02735, EC 5.1.1.7). Catalysed by diaminopimelate epimerase: dapF (AMQ28_03340).
9. meso-2,6-Diaminoheptanedioate => L-Lysine. meso-2,6-Diaminoheptanedioate <=> L-Lysine + CO2 (R00451, EC 4.1.1.20). Catalysed by diaminopimelate decarboxylase: AMQ28_03345.

Further reactions
meso-2,6-Diaminoheptanedioate => UDP-N-acetylmuramoyl-L-alanyl-gamma-D-glutamyl-meso-2,6-diaminopimelate. ATP + UDP-N-acetylmuramoyl-L-alanyl-D-glutamate + meso-2,6-Diaminoheptanedioate <=> ADP + Orthophosphate + UDP-N-acetylmuramoyl-L-alanyl-gamma-D-glutamyl-meso-2,6-diaminopimelate (R02788, EC 6.3.2.13). Catalysed by UDP-N-acetylmuramoyl-L-alanyl-D-glutamate--2,6-diaminopimelate ligase: AMQ28_09695.
UDP-N-acetylmuramoyl-L-alanyl-gamma-D-glutamyl-meso-2,6-diaminopimelate => UDP-N-acetylmuramoyl-L-alanyl-D-glutamyl-6-carboxy-L-lysyl-D-alanyl-D-alanine. ATP + UDP-N-acetylmuramoyl-L-alanyl-gamma-D-glutamyl-meso-2,6-diaminopimelate + D-Alanyl-D-alanine <=> ADP + Orthophosphate + UDP-N-acetylmuramoyl-L-alanyl-D-glutamyl-6-carboxy-L-lysyl-D-alanyl-D-alanine (R04617, EC 6.3.2.10). Catalysed by UDP-N-acetylmuramoyl-tripeptide--D-alanyl-D-alanine ligase: AMQ28_09700.
L-Homoserine <=> L-Aspartate 4-semialdehyde. L-Homoserine + NAD+ <=> L-Aspartate 4-semialdehyde + NADH + H+ (R01773, EC 1.1.1.3). Catalysed by homoserine dehydrogenase: AMQ28_06775.
L-Homoserine <=> L-Aspartate 4-semialdehyde. L-Homoserine + NADP+ <=> L-Aspartate 4-semialdehyde + NADPH + H+ (R01775, EC 1.1.1.3). Catalysed by homoserine dehydrogenase: AMQ28_06775.

This pathway is Lysine biosynthesis - Acinetobacter sp. TTH0-4.
KEGG pathway att00300
Class: Metabolism > Amino acid metabolism

Modules complete in this genome
Lysine biosynthesis, succinyl-DAP pathway, aspartate => lysine (M00016)
